Citric Acid Cycle in an organism or community that the file does not name
Subsystem of MegaModel for ASV00120 from 4 GCFs (ModelSEED/ProjectNotebooks), a genome-scale metabolic model of an organism or community that the file does not name. It holds 4 reactions and 4 genes.
The model file names no subsystems; reactions are grouped by the subsystem or pathway that their identifiers have in BiGG, VMH, KEGG or MetaCyc, so a group may be only a fragment of its pathway.

1. fumarate reductase, EC 1.3.99.1
   2-Demethylmenaquinol 8 + Fumarate → 2-Demethylmenaquinone 8 + Succinate  (cytosol)
   MetaNetX MNXR69006

2. Fumarase, EC 4.2.1.2
   Fumarate + H2O ⇌ L-malate  (cytosol)
   Genes: HMPREF1025_RS08815 or HMPREF1025_RS08810
   Rhea 12463; KEGG R01082; MetaNetX MNXR99705

3. Oxaloacetate synthase, reversible, EC 2.3.3.1, 2.3.3.3, 4.1.3.7
   Citrate + CoA + H+ ⇌ Acetyl-CoA + H2O + Oxaloacetate  (cytosol)
   Genes: HMPREF1025_RS11905
   MetaNetX MNXR1298

4. phosphoenolpyruvate carboxykinase, EC 4.1.1.49
   ATP + Oxaloacetate ⇌ ADP + CO2 + Phosphoenolpyruvate  (cytosol)
   Genes: HMPREF1025_RS13735
   MetaNetX MNXR4383